One subsystem of Lactobacillus curvatus strain WiKim38 (Tjmoutinho/Lactobacillus), a genome-scale metabolic model of Latilactobacillus curvatus: 93 reactions and 68 genes.
The model file names no subsystems; reactions are grouped by the subsystem or pathway that their identifiers have in BiGG, VMH, KEGG or MetaCyc, so a group may be only a fragment of its pathway.

reaction | equation | compartment | EC | gene rule | PMID
L-methionine R-oxide transport via ABC system | H2O [cytosol] + ATP [cytosol] + L-methionine R-oxide [extracellular] => ADP [cytosol] + Phosphate [cytosol] + H+ [cytosol] + L-methionine R-oxide [cytosol] | several | - | 28038_._26_._peg_._916 and 28038_._26_._peg_._917 | -
Lead (Pb+2) ABC transporter | H2O [cytosol] + ATP [cytosol] + Pb [cytosol] => ADP [cytosol] + Phosphate [cytosol] + H+ [cytosol] + Pb [extracellular] | several | - | 28038_._26_._peg_._1101 or 28038_._26_._peg_._1636 or 28038_._26_._peg_._1854 or 28038_._26_._peg_._516 | -
oligopeptide-transporting ATPase | H2O [cytosol] + ATP [cytosol] + L-alanylglycine [extracellular] => ADP [cytosol] + Phosphate [cytosol] + H+ [cytosol] + L-alanylglycine [cytosol] | several | 3.6.3.23, 3.A.1.5.- | 28038_._26_._peg_._1353 or 28038_._26_._peg_._1355 or 28038_._26_._peg_._1354 or (28038_._26_._peg_._1357 or 28038_._26_._peg_._1467) | -
Dipeptide transport via ABC system (ala-thr) | H2O [cytosol] + ATP [cytosol] + ala-L-Thr-L [extracellular] => ADP [cytosol] + Phosphate [cytosol] + H+ [cytosol] + ala-L-Thr-L [cytosol] | several | 3.A.1.5.- | 28038_._26_._peg_._1353 or 28038_._26_._peg_._1355 or 28038_._26_._peg_._1354 or (28038_._26_._peg_._1357 or 28038_._26_._peg_._1467) | -
Transport of putrescine, extracellular | H+ [extracellular] + Putrescine [extracellular] => H+ [cytosol] + Putrescine [cytosol] | several | - | 28038_._26_._peg_._626 | -
putrescine/ornithine antiporter | Ornithine [cytosol] + Putrescine [extracellular] <=> Ornithine [extracellular] + Putrescine [cytosol] | several | - | 28038_._26_._peg_._626 | -
arginine/ornithine antiporter | L-Arginine [extracellular] + Ornithine [cytosol] <=> L-Arginine [cytosol] + Ornithine [extracellular] | several | - | 28038_._26_._peg_._1989 | -
Dipeptide transport via ABC system (ala-glu) | H2O [cytosol] + ATP [cytosol] + ala-L-glu-L [extracellular] => ADP [cytosol] + Phosphate [cytosol] + H+ [cytosol] + ala-L-glu-L [cytosol] | several | 3.A.1.5.- | 28038_._26_._peg_._1353 or 28038_._26_._peg_._1355 or 28038_._26_._peg_._1354 or (28038_._26_._peg_._1357 or 28038_._26_._peg_._1467) | -
salicin transport via PEP:Pyr PTS | Phosphoenolpyruvate [cytosol] + Salicin [extracellular] <=> Pyruvate [cytosol] + Salicin-6P [cytosol] | several | - | 28038_._26_._peg_._514 and 28038_._26_._peg_._98 and 28038_._26_._peg_._98 and 28038_._26_._peg_._98 | -
D-glucosamine transport via PEP:Pyr PTS | Phosphoenolpyruvate [cytosol] + GLUM [extracellular] <=> Pyruvate [cytosol] + D-Glucosamine phosphate [cytosol] | several | - | 28038_._26_._peg_._514 | -
D-fructose transport via PEP:Pyr PTS | Phosphoenolpyruvate [cytosol] + D-Fructose [extracellular] <=> Pyruvate [cytosol] + D-fructose-1-phosphate [cytosol] | several | - | 28038_._26_._peg_._1178 and 28038_._26_._peg_._1178 and 28038_._26_._peg_._1178 and 28038_._26_._peg_._514 | -
mannitol transport via PEP:Pyr PTS | Phosphoenolpyruvate [cytosol] + D-Mannitol [extracellular] <=> Pyruvate [cytosol] + D-mannitol-1-phosphate [cytosol] | several | - | 28038_._26_._peg_._514 | -
maltose transport via PEP:Pyr PTS | Phosphoenolpyruvate [cytosol] + Maltose [extracellular] <=> Pyruvate [cytosol] + maltose-6-phosphate [cytosol] | several | - | 28038_._26_._peg_._514 | -
sucrose transport via PEP:Pyr PTS | Phosphoenolpyruvate [cytosol] + Sucrose [extracellular] <=> Pyruvate [cytosol] + 6-Phosphosucrose [cytosol] | several | - | 28038_._26_._peg_._514 | -
Galactitol transport via PEP:Pyr PTS | Phosphoenolpyruvate [cytosol] + Dulcose [extracellular] <=> Pyruvate [cytosol] + Galactitol 1-phosphate [cytosol] | several | - | 28038_._26_._peg_._514 | -
N-Acetyl-D-glucosamine transport via PEP:Pyr PTS | Phosphoenolpyruvate [cytosol] + N-Acetyl-D-glucosamine [extracellular] <=> Pyruvate [cytosol] + N-Acetyl-D-glucosamine 6-phosphate [cytosol] | several | - | 28038_._26_._peg_._514 and 28038_._26_._peg_._66 and 28038_._26_._peg_._66 | -
arbutin transport via PEP:Pyr PTS | Phosphoenolpyruvate [cytosol] + Ursin [extracellular] <=> Pyruvate [cytosol] + Arbutin-6P [cytosol] | several | - | 28038_._26_._peg_._514 and 28038_._26_._peg_._98 and 28038_._26_._peg_._98 and 28038_._26_._peg_._98 | -
D-sorbitol transport via PEP:Pyr PTS | Phosphoenolpyruvate [cytosol] + Sorbitol [extracellular] <=> Pyruvate [cytosol] + Sorbitol 6-phosphate [cytosol] | several | - | 28038_._26_._peg_._514 | -
D-mannose transport via PEP:Pyr PTS | Phosphoenolpyruvate [cytosol] + D-Mannose [extracellular] <=> Pyruvate [cytosol] + D-mannose-6-phosphate [cytosol] | several | - | 28038_._26_._peg_._1558 or (28038_._26_._peg_._1559 and 28038_._26_._peg_._1560 and 28038_._26_._peg_._1560 and 28038_._26_._peg_._514) | -
D-glucose transport via PEP:Pyr PTS | D-Glucose [extracellular] + Phosphoenolpyruvate [cytosol] <=> Pyruvate [cytosol] + D-glucose-6-phosphate [cytosol] | several | - | 28038_._26_._peg_._514 | -
trehalose transport via PEP:Pyr PTS | Phosphoenolpyruvate [cytosol] + TRHL [extracellular] <=> Pyruvate [cytosol] + Trehalose 6-phosphate [cytosol] | several | - | (28038_._26_._peg_._1014 or 28038_._26_._peg_._831) and (28038_._26_._peg_._1014 or 28038_._26_._peg_._831) and 28038_._26_._peg_._514 | -
cellobiose transport via PEP:Pyr PTS | Phosphoenolpyruvate [cytosol] + CELB [extracellular] <=> Pyruvate [cytosol] + cellobiose 6-phoshate [cytosol] | several | - | ((28038_._26_._peg_._1481 or 28038_._26_._peg_._1717 or 28038_._26_._peg_._1718 or 28038_._26_._peg_._1906 or 28038_._26_._peg_._214 or 28038_._26_._peg_._246 or 28038_._26_._peg_._519 or 28038_._26_._peg_._520 or 28038_._26_._peg_._521) and 28038_._26_._peg_._450) or 28038_._26_._peg_._1704 | -
Cadmium-translocating P-type ATPase | H2O [cytosol] + ATP [cytosol] + Cd2+ [cytosol] => ADP [cytosol] + Phosphate [cytosol] + H+ [cytosol] + Cd2+ [extracellular] | several | 3.6.3.3, 3.6.3.46, 3.A.3.-.- | 28038_._26_._peg_._1101 or 28038_._26_._peg_._1636 or 28038_._26_._peg_._1854 or 28038_._26_._peg_._516 | -
H2Ot5 | H2O [cytosol] => H2O [extracellular] | several | - | - | -
oligopeptide-transporting ATPase | H2O [cytosol] + ATP [cytosol] + Cys-Gly [extracellular] => ADP [cytosol] + Phosphate [cytosol] + H+ [cytosol] + Cys-Gly [cytosol] | several | 3.6.3.23, 3.A.1.5.- | 28038_._26_._peg_._1353 or 28038_._26_._peg_._1355 or 28038_._26_._peg_._1354 or (28038_._26_._peg_._1357 or 28038_._26_._peg_._1467) | -
D-gluconate transport via proton symport, reversible | H+ [extracellular] + GLCN [extracellular] <=> H+ [cytosol] + GLCN [cytosol] | several | - | 28038_._26_._peg_._1732 or 28038_._26_._peg_._1733 | -
oligopeptide-transporting ATPase | H2O [cytosol] + ATP [cytosol] + Gly-Met [extracellular] => ADP [cytosol] + Phosphate [cytosol] + H+ [cytosol] + Gly-Met [cytosol] | several | 3.6.3.23, 3.A.1.5.- | 28038_._26_._peg_._1353 or 28038_._26_._peg_._1355 or 28038_._26_._peg_._1354 or (28038_._26_._peg_._1357 or 28038_._26_._peg_._1467) | -
phosphate-transporting ATPase | H2O [cytosol] + ATP [cytosol] + Phosphate [extracellular] <=> ADP [cytosol] + 2 Phosphate [cytosol] + H+ [cytosol] | several | 3.6.3.27, 3.A.1.7.-, 7.3.2.1 | (28038_._26_._peg_._1505 or 28038_._26_._peg_._1506) and (28038_._26_._peg_._1509 or 28038_._26_._peg_._166) and 28038_._26_._peg_._1507 and 28038_._26_._peg_._1508 | -
nonpolar-amino-acid-transporting ATPase | H2O [cytosol] + ATP [cytosol] + L-Methionine [extracellular] => ADP [cytosol] + Phosphate [cytosol] + L-Methionine [cytosol] + H+ [cytosol] | several | 3.6.3.22 | 28038_._26_._peg_._916 and 28038_._26_._peg_._917 | -
Choline ABC transport | H2O [cytosol] + ATP [cytosol] + Choline sulfate [extracellular] => ADP [cytosol] + Phosphate [cytosol] + H+ [cytosol] + Choline sulfate [cytosol] | several | - | 28038_._26_._peg_._37 | -
zinc transport via ABC system | H2O [cytosol] + ATP [cytosol] + Zn2+ [extracellular] => ADP [cytosol] + Phosphate [cytosol] + Zn2+ [cytosol] + H+ [cytosol] | several | 3.A.1.15.-, 7.2.2.s | 28038_._26_._peg_._1749 | -
choline transport via ABC system | H2O [cytosol] + ATP [cytosol] + Choline [extracellular] => ADP [cytosol] + Phosphate [cytosol] + H+ [cytosol] + Choline [cytosol] | several | - | 28038_._26_._peg_._37 | -
oligopeptide-transporting ATPase | H2O [cytosol] + ATP [cytosol] + ala-L-asp-L [extracellular] => ADP [cytosol] + Phosphate [cytosol] + H+ [cytosol] + ala-L-asp-L [cytosol] | several | 3.6.3.23, 3.A.1.5.- | 28038_._26_._peg_._1353 or 28038_._26_._peg_._1355 or 28038_._26_._peg_._1354 or (28038_._26_._peg_._1357 or 28038_._26_._peg_._1467) | -
Gly-Phe ABC transporters | H2O [cytosol] + ATP [cytosol] + Gly-Phe [extracellular] => ADP [cytosol] + Phosphate [cytosol] + H+ [cytosol] + Gly-Phe [cytosol] | several | 3.A.1.5.- | 28038_._26_._peg_._1353 or 28038_._26_._peg_._1355 or 28038_._26_._peg_._1354 or (28038_._26_._peg_._1357 or 28038_._26_._peg_._1467) | -
D-methionine transport via ABC system | H2O [cytosol] + ATP [cytosol] + D-Methionine [extracellular] => ADP [cytosol] + Phosphate [cytosol] + H+ [cytosol] + D-Methionine [cytosol] | several | 7.4.2.j | 28038_._26_._peg_._916 and 28038_._26_._peg_._917 | -
Aspartate-H+ symport | L-Aspartate [extracellular] + H+ [extracellular] <=> L-Aspartate [cytosol] + H+ [cytosol] | several | - | 28038_._26_._peg_._1561 | -
Butyro-betaine ABC transport | H2O [cytosol] + ATP [cytosol] + Butyro-betaine [extracellular] => ADP [cytosol] + Phosphate [cytosol] + H+ [cytosol] + Butyro-betaine [cytosol] | several | - | (28038_._26_._peg_._106 or 28038_._26_._peg_._1725) and (28038_._26_._peg_._107 or 28038_._26_._peg_._1723) and (28038_._26_._peg_._107 or 28038_._26_._peg_._1724) | -
Gly-Cys ABC transporters | H2O [cytosol] + ATP [cytosol] + Gly-Cys [extracellular] => ADP [cytosol] + Phosphate [cytosol] + H+ [cytosol] + Gly-Cys [cytosol] | several | 3.A.1.5.- | 28038_._26_._peg_._1353 or 28038_._26_._peg_._1355 or 28038_._26_._peg_._1354 or (28038_._26_._peg_._1357 or 28038_._26_._peg_._1467) | -
Xanthine ion-coupled transport | H+ [extracellular] + XAN [extracellular] <=> H+ [cytosol] + XAN [cytosol] | several | 2.A.40.-.- | 28038_._26_._peg_._14 or 28038_._26_._peg_._1729 | -
oligopeptide-transporting ATPase | H2O [cytosol] + ATP [cytosol] + Gly-Gln [extracellular] => ADP [cytosol] + Phosphate [cytosol] + H+ [cytosol] + Gly-Gln [cytosol] | several | 3.6.3.23, 3.A.1.5.- | 28038_._26_._peg_._1353 or 28038_._26_._peg_._1355 or 28038_._26_._peg_._1354 or (28038_._26_._peg_._1357 or 28038_._26_._peg_._1467) | -
allantoin transport in via proton symport | H+ [extracellular] + Allantoin [extracellular] <=> H+ [cytosol] + Allantoin [cytosol] | several | - | 28038_._26_._peg_._821 | -
riboflavin transport in via proton symport | H+ [extracellular] + Riboflavin [extracellular] <=> H+ [cytosol] + Riboflavin [cytosol] | several | - | 28038_._26_._peg_._1150 | -
cytosine transport in via proton symport | H+ [extracellular] + Cytosine [extracellular] <=> H+ [cytosol] + Cytosine [cytosol] | several | - | 28038_._26_._peg_._821 | -
Thiamine transporter | H+ [extracellular] + Thiamin [extracellular] <=> H+ [cytosol] + Thiamin [cytosol] | several | - | 28038_._26_._peg_._821 | -
L-lysine reversible transport via proton symport | L-Lysine [extracellular] + H+ [extracellular] <=> L-Lysine [cytosol] + H+ [cytosol] | several | - | 28038_._26_._peg_._146 | -
Glycine betaine transport via ABC system | H2O [cytosol] + ATP [cytosol] + BET [extracellular] => ADP [cytosol] + Phosphate [cytosol] + H+ [cytosol] + BET [cytosol] | several | 3.A.1.12.- | ((28038_._26_._peg_._106 or 28038_._26_._peg_._1725) and (28038_._26_._peg_._107 or 28038_._26_._peg_._1723) and (28038_._26_._peg_._107 or 28038_._26_._peg_._1724)) or (28038_._26_._peg_._106 or 28038_._26_._peg_._1725) | -
Gly-Try ABC transporters | H2O [cytosol] + ATP [cytosol] + Gly-Tyr [extracellular] => ADP [cytosol] + Phosphate [cytosol] + H+ [cytosol] + Gly-Tyr [cytosol] | several | 3.A.1.5.- | 28038_._26_._peg_._1353 or 28038_._26_._peg_._1355 or 28038_._26_._peg_._1354 or (28038_._26_._peg_._1357 or 28038_._26_._peg_._1467) | -
ATP phosphohydrolase (ferric-ion-transporting) | H2O [cytosol] + ATP [cytosol] + fe3 [extracellular] => ADP [cytosol] + Phosphate [cytosol] + H+ [cytosol] + fe3 [cytosol] | several | 3.6.3.30, 7.2.2.e | - | -
Proton sodium antiport | H+ [cytosol] + Na+ [extracellular] <=> H+ [extracellular] + Na+ [cytosol] | several | - | 28038_._26_._peg_._229 or 28038_._26_._peg_._638 or 28038_._26_._peg_._638 | -
manganese transport in via proton symport | Mn2+ [extracellular] + H+ [extracellular] => Mn2+ [cytosol] + H+ [cytosol] | several | 2.A.55.-.- | 28038_._26_._peg_._1731 or 28038_._26_._peg_._1782 | -
cobalt transport in/out via permease (no H+) | Co2+ [cytosol] <=> Co2+ [extracellular] | several | - | 28038_._26_._peg_._1535 | -
arsenobetaine transport in via ABC system | H2O [cytosol] + ATP [cytosol] + ARSENOBETAINE [extracellular] => ADP [cytosol] + Phosphate [cytosol] + H+ [cytosol] + ARSENOBETAINE [cytosol] | several | - | (28038_._26_._peg_._106 or 28038_._26_._peg_._1725) and (28038_._26_._peg_._107 or 28038_._26_._peg_._1723) and (28038_._26_._peg_._107 or 28038_._26_._peg_._1724) | -
L-methionine S-oxide transport via ABC system | H2O [cytosol] + ATP [cytosol] + L-Methionine S-oxide [extracellular] => ADP [cytosol] + Phosphate [cytosol] + H+ [cytosol] + L-Methionine S-oxide [cytosol] | several | - | 28038_._26_._peg_._916 and 28038_._26_._peg_._917 | -
Mercury (Hg+2) ABC transporter | H2O [cytosol] + ATP [cytosol] + Hg2+ [cytosol] => ADP [cytosol] + Phosphate [cytosol] + H+ [cytosol] + Hg2+ [extracellular] | several | - | 28038_._26_._peg_._1101 or 28038_._26_._peg_._1636 or 28038_._26_._peg_._1854 or 28038_._26_._peg_._516 | -
oligopeptide-transporting ATPase | H2O [cytosol] + ATP [cytosol] + Ala-Leu [extracellular] => ADP [cytosol] + Phosphate [cytosol] + H+ [cytosol] + Ala-Leu [cytosol] | several | 3.6.3.23, 3.A.1.5.- | 28038_._26_._peg_._1353 or 28038_._26_._peg_._1355 or 28038_._26_._peg_._1354 or (28038_._26_._peg_._1357 or 28038_._26_._peg_._1467) | -
oligopeptide-transporting ATPase | H2O [cytosol] + ATP [cytosol] + gly-asp-L [extracellular] => ADP [cytosol] + Phosphate [cytosol] + H+ [cytosol] + gly-asp-L [cytosol] | several | 3.6.3.23 | 28038_._26_._peg_._1353 or 28038_._26_._peg_._1355 or 28038_._26_._peg_._1354 or (28038_._26_._peg_._1357 or 28038_._26_._peg_._1467) | -
GLUt2 | L-Glutamate [extracellular] + H+ [extracellular] <=> L-Glutamate [cytosol] + H+ [cytosol] | several | - | 28038_._26_._peg_._1561 | -
monosaccharide-transporting ATPase | H2O [cytosol] + ATP [cytosol] + D-Ribose [extracellular] => ADP [cytosol] + Phosphate [cytosol] + H+ [cytosol] + D-Ribose [cytosol] | several | 3.6.3.17 | 28038_._26_._peg_._1880 | -
Hypoxanthine ion-coupled transport | H+ [extracellular] + HYXN [extracellular] <=> H+ [cytosol] + HYXN [cytosol] | several | - | 28038_._26_._peg_._278 or 28038_._26_._peg_._70 | -
Crotono-betaine ABC transport | H2O [cytosol] + ATP [cytosol] + crotonobetaine [extracellular] => ADP [cytosol] + Phosphate [cytosol] + H+ [cytosol] + crotonobetaine [cytosol] | several | - | (28038_._26_._peg_._106 or 28038_._26_._peg_._1725) and (28038_._26_._peg_._107 or 28038_._26_._peg_._1723) and (28038_._26_._peg_._107 or 28038_._26_._peg_._1724) | -
Dipeptide transport via ABC system (gly-pro-L) | H2O [cytosol] + ATP [cytosol] + gly-pro-L [extracellular] => ADP [cytosol] + Phosphate [cytosol] + H+ [cytosol] + gly-pro-L [cytosol] | several | 3.A.1.5.- | 28038_._26_._peg_._1353 or 28038_._26_._peg_._1355 or 28038_._26_._peg_._1354 or (28038_._26_._peg_._1357 or 28038_._26_._peg_._1467) | -
Gly-Leu ABC transporters | H2O [cytosol] + ATP [cytosol] + Gly-Leu [extracellular] => ADP [cytosol] + Phosphate [cytosol] + H+ [cytosol] + Gly-Leu [cytosol] | several | 3.A.1.5.- | 28038_._26_._peg_._1353 or 28038_._26_._peg_._1355 or 28038_._26_._peg_._1354 or (28038_._26_._peg_._1357 or 28038_._26_._peg_._1467) | -
Biotin ABC transporter | H2O [cytosol] + ATP [cytosol] + BIOT [extracellular] => ADP [cytosol] + Phosphate [cytosol] + H+ [cytosol] + BIOT [cytosol] | several | - | 28038_._26_._peg_._943 | -
ABC-type manganese permease complex | H2O [cytosol] + ATP [cytosol] + Mn2+ [extracellular] => ADP [cytosol] + Phosphate [cytosol] + Mn2+ [cytosol] + H+ [cytosol] | several | 3.6.3.35, 3.A.1.15.-, 7.2.2.c | 28038_._26_._peg_._1926 and 28038_._26_._peg_._1927 and 28038_._26_._peg_._1928 | -
O2 transport via diffusion | O2 [extracellular] <=> O2 [cytosol] | several | - | - | -
Dipeptide transport via ABC system (gly-glu) | H2O [cytosol] + ATP [cytosol] + gly-glu-L [extracellular] => ADP [cytosol] + Phosphate [cytosol] + H+ [cytosol] + gly-glu-L [cytosol] | several | - | 28038_._26_._peg_._1353 or 28038_._26_._peg_._1355 or 28038_._26_._peg_._1354 or (28038_._26_._peg_._1357 or 28038_._26_._peg_._1467) | -
oligopeptide-transporting ATPase | H2O [cytosol] + ATP [cytosol] + Ala-Gln [extracellular] => ADP [cytosol] + Phosphate [cytosol] + H+ [cytosol] + Ala-Gln [cytosol] | several | 3.6.3.23, 3.A.1.5.- | 28038_._26_._peg_._1353 or 28038_._26_._peg_._1355 or 28038_._26_._peg_._1354 or (28038_._26_._peg_._1357 or 28038_._26_._peg_._1467) | -
Uracil permease | H+ [extracellular] + Uracil [extracellular] <=> H+ [cytosol] + Uracil [cytosol] | several | 2.A.40.-.- | 28038_._26_._peg_._821 or 28038_._26_._peg_._1081 | -
Dipeptide transport via ABC system (met-ala) | H2O [cytosol] + ATP [cytosol] + met-L-ala-L [extracellular] => ADP [cytosol] + Phosphate [cytosol] + H+ [cytosol] + met-L-ala-L [cytosol] | several | 3.A.1.5.- | 28038_._26_._peg_._1353 or 28038_._26_._peg_._1355 or 28038_._26_._peg_._1354 or (28038_._26_._peg_._1357 or 28038_._26_._peg_._1467) | -
Dipeptide transport via ABC system (gly-asn) | H2O [cytosol] + ATP [cytosol] + gly-asn-L [extracellular] => ADP [cytosol] + Phosphate [cytosol] + H+ [cytosol] + gly-asn-L [cytosol] | several | 3.A.1.5.- | 28038_._26_._peg_._1353 or 28038_._26_._peg_._1355 or 28038_._26_._peg_._1354 or (28038_._26_._peg_._1357 or 28038_._26_._peg_._1467) | -
Potassium uptake | K+ [extracellular] <=> K+ [cytosol] | several | 1.A.1.-.- | 28038_._26_._peg_._1648 | -
oligopeptide-transporting ATPase | H2O [cytosol] + ATP [cytosol] + Ala-His [extracellular] => ADP [cytosol] + Phosphate [cytosol] + H+ [cytosol] + Ala-His [cytosol] | several | 3.6.3.23, 3.A.1.5.- | 28038_._26_._peg_._1353 or 28038_._26_._peg_._1355 or 28038_._26_._peg_._1354 or (28038_._26_._peg_._1357 or 28038_._26_._peg_._1467) | -
CO2 transporter via diffusion | CO2 [extracellular] <=> CO2 [cytosol] | several | - | - | -
CoA transporter | CoA [extracellular] => CoA [cytosol] | several | - | - | -
L-valine transport in via proton symport | H+ [extracellular] + L-Valine [extracellular] => H+ [cytosol] + L-Valine [cytosol] | several | - | - | -
L-tryptophan transport in via proton symport | L-Tryptophan [extracellular] + H+ [extracellular] => L-Tryptophan [cytosol] + H+ [cytosol] | several | 2.A.3.1.- | - | -
NADH dehydrogenase (demethylmenaquinone-8 & 2.8 protons) | NAD [cytosol] + 2.8 H+ [extracellular] + 2-Demethylmenaquinol 8 [cytosol] => NADH [cytosol] + 3.8 H+ [cytosol] + 2-Demethylmenaquinone 8 [cytosol] | several | 1.6.5.3 | - | -
M-diaminopimelic acid ABC transport | H2O [cytosol] + ATP [cytosol] + meso-2,6-Diaminopimelate [extracellular] => ADP [cytosol] + Phosphate [cytosol] + H+ [cytosol] + meso-2,6-Diaminopimelate [cytosol] | several | 7.4.2.- | - | -
NADP transporter | NADP [extracellular] => NADP [cytosol] | several | - | - | -
Menaquinone transport | Menaquinone 7 [extracellular] => Menaquinone 7 [cytosol] | several | - | - | -
Heme transport via ABC system | H2O [cytosol] + ATP [cytosol] + Heme [extracellular] => ADP [cytosol] + Phosphate [cytosol] + Heme [cytosol] + H+ [cytosol] | several | - | - | -
Branched chain amino acid:H+ symporter (Isoleucine) | H+ [extracellular] + L-Isoleucine [extracellular] => H+ [cytosol] + L-Isoleucine [cytosol] | several | - | - | -
Octadecanoate transport via proton symport | H+ [extracellular] + ocdca [extracellular] => H+ [cytosol] + ocdca [cytosol] | several | - | - | -
spermidine transport via ABC system | H2O [cytosol] + ATP [cytosol] + Spermidine [extracellular] => ADP [cytosol] + Phosphate [cytosol] + H+ [cytosol] + Spermidine [cytosol] | several | 3.6.3.31 | - | -
folate transport via proton simport | H+ [extracellular] + Folate [extracellular] => H+ [cytosol] + Folate [cytosol] | several | - | - | -
chlorideion transport out via diffusion | Cl- [extracellular] => Cl- [cytosol] | several | - | - | -
sulfate transport in via proton symport | Sulfate [extracellular] + H+ [extracellular] => Sulfate [cytosol] + H+ [cytosol] | several | 2.A.53.-.- | - | -
Dephospho-CoA transporter | 2 H+ [extracellular] + Dephospho-CoA [extracellular] => 2 H+ [cytosol] + Dephospho-CoA [cytosol] | several | - | - | -
calcium transport in/out via proton antiporter | Ca2+ [extracellular] + H+ [cytosol] => Ca2+ [cytosol] + H+ [extracellular] | several | 2.A.19.-.- | - | -
Copper transport via ABC system | H2O [cytosol] + ATP [cytosol] + Cu2+ [extracellular] => ADP [cytosol] + Phosphate [cytosol] + Cu2+ [cytosol] + H+ [cytosol] | several | - | 28038_._26_._peg_._1101 or 28038_._26_._peg_._1636 or 28038_._26_._peg_._1854 or 28038_._26_._peg_._516 | -
Copper-transporting ATPase | H2O [cytosol] + ATP [cytosol] + Cu2+ [cytosol] => ADP [cytosol] + Phosphate [cytosol] + Cu2+ [extracellular] + H+ [cytosol] | several | 3.6.3.-, 3.6.3.4, 3.A.3.-.- | 28038_._26_._peg_._1101 or 28038_._26_._peg_._1636 or 28038_._26_._peg_._1854 or 28038_._26_._peg_._516 | -
Mg2+-importing ATPase | H2O [cytosol] + ATP [cytosol] + Mg [extracellular] => ADP [cytosol] + Phosphate [cytosol] + H+ [cytosol] + Mg [cytosol] | several | 3.6.3.2, 7.2.2.m | - | -
magnesium transport in/out via permease (no H+) | Mg [cytosol] <=> Mg [extracellular] | several | 1.A.35.-.- | 28038_._26_._peg_._1535 | -

Genes: 28038_._26_._peg_._916, 28038_._26_._peg_._917, 28038_._26_._peg_._1101, 28038_._26_._peg_._1636, 28038_._26_._peg_._1854, 28038_._26_._peg_._516, 28038_._26_._peg_._1353, 28038_._26_._peg_._1355, 28038_._26_._peg_._1354, 28038_._26_._peg_._1357, 28038_._26_._peg_._1467, 28038_._26_._peg_._626, 28038_._26_._peg_._514, 28038_._26_._peg_._98, 28038_._26_._peg_._1178, 28038_._26_._peg_._1732, 28038_._26_._peg_._1733, 28038_._26_._peg_._1989, 28038_._26_._peg_._1505, 28038_._26_._peg_._1506, 28038_._26_._peg_._1509, 28038_._26_._peg_._166, 28038_._26_._peg_._1507, 28038_._26_._peg_._1508, 28038_._26_._peg_._37, 28038_._26_._peg_._1749, 28038_._26_._peg_._1561, 28038_._26_._peg_._66, 28038_._26_._peg_._106, 28038_._26_._peg_._1725, 28038_._26_._peg_._107, 28038_._26_._peg_._1723, 28038_._26_._peg_._1724, 28038_._26_._peg_._14, 28038_._26_._peg_._1729, 28038_._26_._peg_._821, 28038_._26_._peg_._1150, 28038_._26_._peg_._1558, 28038_._26_._peg_._1559, 28038_._26_._peg_._1560, 28038_._26_._peg_._146, 28038_._26_._peg_._229, 28038_._26_._peg_._638, 28038_._26_._peg_._1731, 28038_._26_._peg_._1782, 28038_._26_._peg_._1535, 28038_._26_._peg_._1014, 28038_._26_._peg_._831, 28038_._26_._peg_._1880, 28038_._26_._peg_._278, 28038_._26_._peg_._70, 28038_._26_._peg_._943, 28038_._26_._peg_._1926, 28038_._26_._peg_._1927, 28038_._26_._peg_._1928, 28038_._26_._peg_._1081, 28038_._26_._peg_._1648, 28038_._26_._peg_._1481, 28038_._26_._peg_._1717, 28038_._26_._peg_._1718, 28038_._26_._peg_._1906, 28038_._26_._peg_._214, 28038_._26_._peg_._246, 28038_._26_._peg_._519, 28038_._26_._peg_._520, 28038_._26_._peg_._521, 28038_._26_._peg_._450, 28038_._26_._peg_._1704

Subsystem: Transport